One subsystem of Path2Models BMID000000140374, a genome-scale metabolic model of Pantoea ananatis (strain LMG 20103): 29 reactions and 45 genes.
The model assigns no subsystems; reactions are grouped by the KEGG pathway of their KEGG reaction, so a group may be only a fragment of its pathway. Arrows are two-way because the pipeline did not curate directions.

1. D-fructose-1,6-bisphosphate D-glyceraldehyde-3-phosphate-lyase (glycerone-phosphate-forming), EC 4.1.2.13
   D-fructofuranose 1,6-bisphosphate(4-) ⇌ D-glyceraldehyde 3-phosphate + glycerone phosphate  (intracellular)
   Genes: PANA_0571 or PANA_1863 or PANA_2380 or PANA_3203 or PANA_3364

2. 2-dehydro-3-deoxy-D-gluconate-6-phosphate D-glyceraldehyde-3-phosphate-lyase, EC 4.1.2.-, 4.1.2.14
   pyruvate + D-glyceraldehyde 3-phosphate ⇌ 2-dehydro-3-deoxy-6-phosphonato-D-gluconate(3-)  (intracellular)
   Genes: PANA_2190

3. ATP:2-dehydro-3-deoxy-D-gluconate 6-phosphotransferase, EC 2.7.1.45
   H(+) + 2-dehydro-3-deoxy-6-phosphonato-D-gluconate(3-) + ADP ⇌ ATP + 2-dehydro-3-deoxy-D-gluconate  (intracellular)
   Genes: PANA_0075 or PANA_0138

4. 2-deoxy-D-ribose-5-phosphate acetaldehyde-lyase (D-glyceraldehyde-3-phosphate-forming), EC 4.1.2.4
   D-glyceraldehyde 3-phosphate + acetaldehyde ⇌ 2-deoxy-D-ribofuranose 5-phosphate(2-)  (intracellular)
   Genes: PANA_3301

5. R02750, EC 2.7.1.15
   H(+) + 2-deoxy-D-ribofuranose 5-phosphate(2-) + ADP ⇌ ATP + Deoxyribose  (intracellular)
   Genes: PANA_0003 or PANA_0510 or PANA_0632 or PANA_1877

6. 2-deoxy-D-ribose 1-phosphate 1,5-phosphomutase, EC 5.4.2.7
   2-deoxy-alpha-D-ribose 1-phosphate(2-) ⇌ 2-deoxy-D-ribofuranose 5-phosphate(2-)  (intracellular)
   Genes: PANA_3299

7. Sedoheptulose-7-phosphate:D-glyceraldehyde-3-phosphate glycolaldehyde transferase, EC 2.2.1.1
   sedoheptulose 7-phosphate(2-) + D-glyceraldehyde 3-phosphate ⇌ D-xylulose 5-phosphate(2-) + D-ribose 5-phosphate  (intracellular)
   Genes: PANA_1548 or PANA_1549 or PANA_2274 or PANA_2780 or PANA_3206

8. ATP:D-ribose-5-phosphate diphosphotransferase, EC 2.7.6.1
   H(+) + AMP + 5-phosphoribosyl diphosphate ⇌ ATP + D-ribose 5-phosphate  (intracellular)
   Genes: PANA_1638

9. D-Ribose 1,5-phosphomutase, EC 5.4.2.2, 5.4.2.7
   alpha-D-ribose 1-phosphate(2-) ⇌ D-ribose 5-phosphate  (intracellular)
   Genes: PANA_3299 or PANA_1156

10. ATP:D-ribose 5-phosphotransferase, EC 2.7.1.15
   H(+) + ADP + D-ribose 5-phosphate ⇌ ATP + beta-D-ribose  (intracellular)
   Genes: PANA_0003 or PANA_0510 or PANA_0632 or PANA_1877

11. D-ribose-5-phosphate aldose-ketose-isomerase, EC 5.3.1.20, 5.3.1.6
   D-ribulose 5-phosphate(2-) ⇌ D-ribose 5-phosphate  (intracellular)
   Genes: PANA_3197

12. D-Ribulose-5-phosphate 3-epimerase, EC 5.1.3.1
   D-xylulose 5-phosphate(2-) ⇌ D-ribulose 5-phosphate(2-)  (intracellular)
   Genes: PANA_3664

13. 6-phospho-D-gluconate:NADP+ 2-oxidoreductase (decarboxylating), EC 1.1.1.-, 1.1.1.44
   CO(2) + D-ribulose 5-phosphate(2-) + NADPH ⇌ 6-phosphonatooxy-D-gluconate + NADP(+)  (intracellular)
   Genes: PANA_2481 or PANA_4019

14. 6-Phospho-D-glucono-1,5-lactone lactonohydrolase, EC 3.1.1.31
   H2O + 6-O-phosphono-D-glucono-1,5-lactone ⇌ H(+) + 6-phosphonatooxy-D-gluconate  (intracellular)
   Genes: PANA_1211

15. ATP:D-Gluconate 6-phosphotransferase, EC 2.7.1.12
   H(+) + 6-phosphonatooxy-D-gluconate + ADP ⇌ ATP + D-gluconate  (intracellular)
   Genes: PANA_3705

16. D-Glucono-1,5-lactone lactonohydrolase, EC 3.1.1.17
   H2O + D-glucono-1,5-lactone ⇌ H(+) + D-gluconate  (intracellular)
   Genes: PANA_0366 or PANA_2953

17. D-Gluconate:(acceptor) 2-oxidoreductase, EC 1.1.99.3
   H(+) + D-gluconate + FAD ⇌ H(+) + FADH2 + 2-dehydro-D-gluconate  (intracellular)
   Genes: PANA_0300 or PANA_0301 or PANA_0077

18. D-gluconate:NADP+ 2-oxidoreductase, EC 1.1.1.215
   H(+) + 2-dehydro-D-gluconate + NADPH ⇌ D-gluconate + NADP(+)  (intracellular)
   Genes: PANA_0077 or PANA_0300 or PANA_0301

19. D-glucose-6-phosphate:NADP+ 1-oxidoreductase, EC 1.1.1.49
   H(+) + 6-O-phosphono-D-glucono-1,5-lactone + NADPH ⇌ NADP(+) + beta-D-glucose 6-phosphate(2-)  (intracellular)
   Genes: PANA_2191 or PANA_4018

20. alpha-D-Glucose 6-phosphate ketol-isomerase, EC 5.1.3.15, 5.3.1.9
   alpha-D-glucose 6-phosphate(2-) ⇌ beta-D-glucose 6-phosphate(2-)  (intracellular)
   Genes: PANA_0246 or PANA_2111

21. D-Fructose 6-phosphate:D-glyceraldehyde-3-phosphate glycolaldehyde transferase, EC 2.2.1.1
   D-xylulose 5-phosphate(2-) + D-erythrose 4-phosphate(2-) ⇌ D-glyceraldehyde 3-phosphate + beta-D-fructofuranose 6-phosphate(2-)  (intracellular)
   Genes: PANA_1548 or PANA_1549 or PANA_2274 or PANA_2780 or PANA_3206

22. sedoheptulose-7-phosphate:D-glyceraldehyde-3-phosphate glyceronetransferase, EC 2.2.1.2
   D-erythrose 4-phosphate(2-) + beta-D-fructofuranose 6-phosphate(2-) ⇌ sedoheptulose 7-phosphate(2-) + D-glyceraldehyde 3-phosphate  (intracellular)
   Genes: PANA_0659 or PANA_2779

23. ATP:D-fructose-6-phosphate 1-phosphotransferase, EC 2.7.1.11
   H(+) + D-fructofuranose 1,6-bisphosphate(4-) + ADP ⇌ ATP + beta-D-fructofuranose 6-phosphate(2-)  (intracellular)
   Genes: PANA_1860 or PANA_3869 or PANA_3504 or PANA_3861

24. D-Fructose-1,6-bisphosphate 1-phosphohydrolase, EC 3.1.3.11
   H2O + D-fructofuranose 1,6-bisphosphate(4-) ⇌ beta-D-fructofuranose 6-phosphate(2-) + phosphate  (intracellular)
   Genes: PANA_3504 or PANA_3861 or PANA_1860 or PANA_3869

25. alpha-D-Glucose 6-phosphate ketol-isomerase, EC 5.3.1.9
   beta-D-fructofuranose 6-phosphate(2-) ⇌ alpha-D-glucose 6-phosphate(2-)  (intracellular)
   Genes: PANA_0246

26. ADP:D-fructose-6-phosphate 1-phosphotransferase, EC 2.7.1.146
   H(+) + AMP + D-fructofuranose 1,6-bisphosphate(4-) ⇌ ADP + beta-D-fructofuranose 6-phosphate(2-)  (intracellular)
   Genes: PANA_1860 or PANA_3504 or PANA_3861 or PANA_3869

27. ATP:ribose-1,5-bisphosphate phosphotransferase, EC 2.7.4.23
   5-phosphoribosyl diphosphate + ADP ⇌ ATP + alpha-D-ribose 1,5-bisphosphate  (intracellular)
   Genes: PANA_2391 or MetaCyc_GJNK_2458_MONOMER

28. D-glucose:ubiquinone oxidoreductase, EC 1.1.5.2
   D-glucono-1,5-lactone + Ubiquinol ⇌ D-glucopyranose + Ubiquinone  (intracellular)
   Genes: PANA_0312

29. D-glucose:acceptor 1-oxidoreductase, EC 1.1.99.10, 1.1.99.35
   AH2 + D-glucono-1,5-lactone ⇌ D-glucopyranose + an oxidized electron acceptor  (intracellular)
   Genes: PANA_0312

Genes: PANA_0571, PANA_1863, PANA_2380, PANA_3203, PANA_3364, PANA_1860, PANA_3869, PANA_3504, PANA_3861, PANA_0246, PANA_2111, PANA_2391, MetaCyc_GJNK_2458_MONOMER, PANA_2190, PANA_0003, PANA_0510, PANA_0632, PANA_1877, PANA_3299, PANA_3301, PANA_1638, PANA_1156, PANA_1548, PANA_1549, PANA_2274, PANA_2780, PANA_3206, PANA_3197, PANA_3664, PANA_2481, PANA_4019, PANA_1211, PANA_2191, PANA_4018, PANA_0075, PANA_0138, PANA_3705, PANA_0366, PANA_2953, PANA_0312, PANA_0300, PANA_0301, PANA_0077, PANA_0659, PANA_2779

Subsystem: Pentose phosphate pathway